# Cationic antimicrobial peptide (CAMP) resistance - Pediococcus pentosaceus SL4
KEGG pathway ppen01503
Organism: Pediococcus pentosaceus SL4 (Prokaryotes > Bacteria > Bacilli > Pediococcus)
The steps and any description are KEGG's general ones. This genome's genes are matched to them by orthology.
Class: Human Diseases > Drug resistance: antimicrobial

[Interactions and regulation (reference wiring, genes placed by orthology)]
  T256_07835 [dltD] binds T256_07845 [dltB].
  T256_07840 [dltC] binds D-Alanine.

[Genes]
  T256_05495: N-acetylmuramoyl-L-alanine amidase [K01448; EC 3.5.1.28]
  T256_08835: serine protease [K04771; EC 3.4.21.107]
  T256_07850: D-alanine--poly(phosphoribitol) ligase [K03367; EC 6.1.1.13]
  T256_07845: alanine transporter [K03739]
  T256_07840: D-alanine--poly(phosphoribitol) ligase [K14188; EC 6.1.1.13]
  T256_07835: cytochrome C552 [K03740]
